# Cardiolipin Biosynthesis CL(11:0/12:0/a-13:0/i-19:0) (PW184932)

Organism: Homo sapiens
Category: Metabolic

## Description
Cardiolipin (CL) is an important component of the inner mitochondrial membrane where it constitutes about 20% of the total lipid composition. It is essential for the optimal function of numerous enzymes that are involved in mitochondrial energy metabolism (Wikipedia). Cardiolipin biosynthesis occurs mainly in the mitochondria, but there also exists an alternative synthesis route for CDP-diacylglycerol that takes place in the endoplasmic reticulum. This second route may supplement this pathway. All membrane-localized enzymes are coloured dark green in the image. First, dihydroxyacetone phosphate (or glycerone phosphate) from glycolysis is used by the cytosolic enzyme glycerol-3-phosphate dehydrogenase [NAD(+)] to synthesize sn-glycerol 3-phosphate. Second, the mitochondrial outer membrane enzyme glycerol-3-phosphate acyltransferase esterifies an acyl-group to the sn-1 position of sn-glycerol 3-phosphate to form 1-acyl-sn-glycerol 3-phosphate (lysophosphatidic acid or LPA). Third, the enzyme 1-acyl-sn-glycerol-3-phosphate acyltransferase converts LPA into phosphatidic acid (PA or 1,2-diacyl-sn-glycerol 3-phosphate) by esterifying an acyl-group to the sn-2 position of the glycerol backbone. PA is then transferred to the inner mitochondrial membrane to continue cardiolipin synthesis. Fourth, magnesium-dependent phosphatidate cytidylyltransferase catalyzes the conversion of PA into CDP-diacylglycerol. Fifth, CDP-diacylglycerol--glycerol-3-phosphate 3-phosphatidyltransferase synthesizes phosphatidylglycerophosphate (PGP). Sixth, phosphatidylglycerophosphatase and protein-tyrosine phosphatase dephosphorylates PGP to form phosphatidylglycerol (PG). Last, cardiolipin synthase catalyzes the synthesis of cardiolipin by transferring a phosphatidyl group from a second CDP-diacylglycerol to PG. It requires a divalent metal cation cofactor.

## Reactions among these elements
1. Dihydroxyacetone phosphate + NADH => Glycerol 3-phosphate + NAD; catalysed by Glycerol-3-phosphate dehydrogenase [NAD(+)], cytoplasmic (GPD1)

## Proteins
Glycerol-3-phosphate dehydrogenase [NAD(+)], cytoplasmic (GPD1, P21695); 1-Acyl-sn-glycerol-3-phosphate acyltransferase epsilon (AGPAT5, Q9NUQ2); Phosphatidate cytidylyltransferase 2 (CDS2, O95674); CDP-diacylglycerol--glycerol-3-phosphate 3-phosphatidyltransferase, mitochondrial (PGS1, Q32NB8); Phosphatidylglycerophosphatase and protein-tyrosine phosphatase 1 (PTPMT1, Q8WUK0); Cardiolipin synthase (CRLS1, Q9UJA2); Glycerol-3-phosphate acyltransferase

## Genes in the diagram
GPAM

## Metabolites
CDP-DG(a-13:0/i-19:0); Coenzyme A; Cytidine monophosphate; Cytidine triphosphate; Dihydroxyacetone phosphate; Glycerol 3-phosphate; Hydrogen Ion; Lauroyl-CoA; NAD; NADH; PG(16:0/16:0); Phosphate; Pyrophosphate; Undecanoyl-CoA; Water

## References
PMID 16678169, PMID 21173190, PMID 22409430, PMID 18238778, PMID 16460752